Inorganic Ion Transport and Metabolism in an organism or community that the file does not name
Subsystem of bin.3.permissive (franciscozorrilla/metaGEM), a genome-scale metabolic model of an organism or community that the file does not name. It holds 3 reactions.
The model file names no subsystems; reactions are grouped by the subsystem or pathway that their identifiers have in BiGG, VMH, KEGG or MetaCyc, so a group may be only a fragment of its pathway.

- Hydrogen sulfide + 2 O2 => 2 H+ + Sulfate in the cytosol. Hydrogen sulfide oxidation, no gene assigned.
- Ammonium [periplasm] <=> Ammonium [cytosol]. Ammonia reversible transport (periplasm), spontaneous (no gene).
- H+ [periplasm] + Nitrite [periplasm] <=> H+ [cytosol] + Nitrite [cytosol]. Nitrite transport in via proton symport, reversible (periplasm), no gene assigned.